cholesterol degradation to androstenedione II (cholesterol dehydrogenase) in Stanieria cyanosphaera
Subsystem of Stanieria-Cyanosphaera (paromita98/RECONSTRUCTION-OF-GENOME-SCALE-METABOLIC-MODEL), a genome-scale metabolic model of Stanieria cyanosphaera. It holds 38 reactions.

reaction | equation | compartment | EC | gene rule | PMID
Succinyl-CoA:acetyl-CoA C-acyltransferase | CoA + 3-Oxoadipyl-CoA → Acetyl-CoA + Succinyl-CoA | cytosol | 2.3.1.9, 2.3.1.16 | - | -
acetyl-CoA:propanoyl-CoA 2-C-acetyltransferase | Acetyl-CoA + Propionyl-CoA ⇌ CoA + 2-Methylacetoacetyl-CoA | cytosol | 2.3.1.9, 2.3.1.16 | - | -
butanoyl-CoA:acetyl-CoA C-butanoyltransferase | Acetyl-CoA + Butyryl-CoA ⇌ CoA + 3-Oxohexanoyl-CoA | cytosol | 2.3.1.9, 2.3.1.16 | - | -
(S)-Hydroxyhexanoyl-CoA:NAD+ oxidoreductase | NAD + (S)-Hydroxyhexanoyl-CoA ⇌ H+ + NADH + 3-Oxohexanoyl-CoA | cytosol | 1.1.1.35 | - | -
Octanoyl-CoA:acetyl-CoA C-acyltransferase | Acetyl-CoA + Octanoyl-CoA ⇌ CoA + 3-Oxodecanoyl-CoA | cytosol | 2.3.1.9, 2.3.1.16 | - | -
(S)-Hydroxydecanoyl-CoA:NAD+ oxidoreductase | NAD + (S)-Hydroxydecanoyl-CoA ⇌ H+ + NADH + 3-Oxodecanoyl-CoA | cytosol | 1.1.1.35 | - | -
myristoyl-CoA:acetylCoA C-myristoyltransferase | Acetyl-CoA + Myristoyl-CoA ⇌ CoA + 3-Oxopalmitoyl-CoA | cytosol | 2.3.1.9, 2.3.1.16 | - | -
(S)-3-Hydroxyhexadecanoyl-CoA:NAD+ oxidoreductase | NAD + (S)-3-Hydroxyhexadecanoyl-CoA ⇌ H+ + NADH + 3-Oxopalmitoyl-CoA | cytosol | 1.1.1.35 | - | -
Decanoyl-CoA:acetyl-CoA C-acyltransferase | Acetyl-CoA + Decanoyl-CoA ⇌ CoA + 3-Oxododecanoyl-CoA | cytosol | 2.3.1.9, 2.3.1.16 | - | -
(S)-3-Hydroxydodecanoyl-CoA:NAD+ oxidoreductase | NAD + (S)-3-Hydroxydodecanoyl-CoA ⇌ H+ + NADH + 3-Oxododecanoyl-CoA | cytosol | 1.1.1.35 | - | -
Hexanoyl-CoA:acetyl-CoA C-acyltransferase | Acetyl-CoA + Hexanoyl-CoA ⇌ CoA + 3-Oxooctanoyl-CoA | cytosol | 2.3.1.9, 2.3.1.16 | - | -
(S)-Hydroxyoctanoyl-CoA:NAD+ oxidoreductase | NAD + (S)-Hydroxyoctanoyl-CoA ⇌ H+ + NADH + 3-Oxooctanoyl-CoA | cytosol | 1.1.1.35 | - | -
rxn03796 | CoA + Benzoyl acetyl-CoA ⇌ H+ + Acetyl-CoA + Benzoyl-CoA | cytosol | 2.3.1.9, 2.3.1.16 | - | -
Acyl-CoA:acetyl-CoA C-acyltransferase | Acetyl-CoA + Acyl-CoA ⇌ CoA + 3-Oxoacyl-CoA | cytosol | 2.3.1.9, 2.3.1.16 | - | -
(3S)-3-Hydroxyacyl-CoA:NAD+ oxidoreductase | NAD + (S)-3-Hydroxyacyl-CoA ⇌ H+ + NADH + 3-Oxoacyl-CoA | cytosol | 1.1.1.35 | - | -
Lauroyl-CoA:acetyl-CoA C-acyltransferase | Acetyl-CoA + Lauroyl-CoA ⇌ CoA + 3-Oxotetradecanoyl-CoA | cytosol | 2.3.1.9, 2.3.1.16 | - | -
(S)-3-Hydroxytetradecanoyl-CoA:NAD+ oxidoreductase | H+ + NADH + 3-Oxotetradecanoyl-CoA → NAD + (S)-3-Hydroxytetradecanoyl-CoA | cytosol | 1.1.1.35 | - | -
rxn07681 | Acetyl-CoA + OPC6-CoA ⇌ CoA + 3-Oxo-OPC8-CoA | cytosol | 2.3.1.9, 2.3.1.16 | - | -
rxn07680 | NAD + 3-Hydroxy-OPC8-CoA ⇌ H+ + NADH + 3-Oxo-OPC8-CoA | cytosol | 1.1.1.35 | - | -
rxn07685 | Acetyl-CoA + OPC4-CoA ⇌ CoA + 3-Oxo-OPC6-CoA | cytosol | 2.3.1.9, 2.3.1.16 | - | -
rxn07684 | NAD + 3-Hydroxy-OPC6-CoA ⇌ H+ + NADH + 3-Oxo-OPC6-CoA | cytosol | 1.1.1.35 | - | -
rxn07689 | Acetyl-CoA + (+)-7-Isojasmonic acid CoA ⇌ CoA + 3-Oxo-OPC4-CoA | cytosol | 2.3.1.9, 2.3.1.16 | - | -
rxn07688 | NAD + 3-Hydroxy-OPC4-CoA ⇌ H+ + NADH + 3-Oxo-OPC4-CoA | cytosol | 1.1.1.35 | - | -
rxn07727 | Acetyl-CoA + (4Z,7Z,10Z,13Z,16Z,19Z)-Docosahexaenoyl-CoA ⇌ CoA + (6Z,9Z,12Z,15Z,18Z,21Z)-3-Oxotetracosahexa-6,9,12,15,18,21-enoyl-CoA | cytosol | 2.3.1.9, 2.3.1.16 | - | -
rxn07743 | Acetyl-CoA + (4Z,7Z,10Z,13Z,16Z)-Docosapentaenoyl-CoA ⇌ CoA + (6Z,9Z,12Z,15Z,18Z)-3-Oxotetracosapenta-6,9,12,15,18-enoyl-CoA | cytosol | 2.3.1.9, 2.3.1.16 | - | -
7-methyl-3-oxo-6-octenoyl-CoA:acetyl-CoA C-acyltransferase | CoA + 7-Methyl-3-oxo-6-octenoyl-CoA ⇌ Acetyl-CoA + 5-Methylhex-4-enoyl-CoA | cytosol | 2.3.1.9, 2.3.1.16 | - | -
3-methylcrotonyl-CoA:acetyl-CoA C-acyltransferase | CoA + 5-Methyl-3-oxo-4-hexenoyl-CoA ⇌ H+ + Acetyl-CoA + Dimethylacryloyl-CoA | cytosol | 2.3.1.9, 2.3.1.16 | - | -
(S)-3-Hydroxybutanoyl-CoA:NAD+ oxidoreductase | NAD + (S)-3-Hydroxybutyryl-CoA ⇌ H+ + NADH + Acetoacetyl-CoA | cytosol | 1.1.1.35 | - | -
3alpha,7alpha,24-trihydroxy-5beta-cholestanoyl-CoA:NAD+ oxidoreductase | NAD + 3alpha,7alpha,24-Trihydroxy-5beta-cholestanoyl-CoA ⇌ H+ + NADH + 3alpha,7alpha-Dihydroxy-5beta-24-oxocholestanoyl-CoA | cytosol | 1.1.1.35 | - | -
acetyl-CoA C-acyltransferase, putative / 3-ketoacyl-CoA thiolase, putative | CoA + 3alpha,7alpha-Dihydroxy-5beta-24-oxocholestanoyl-CoA → Propionyl-CoA + Chenodeoxyglycocholoyl-CoA | cytosol | 2.3.1.9, 2.3.1.16 | - | -
3alpha,7alpha,12alpha,24-tetrahydroxy-5beta-cholestanoyl-CoA:NAD+ oxidoreductase | NAD + 3alpha,7alpha,12alpha,24-Tetrahydroxy-5beta-cholestanoyl-CoA ⇌ H+ + NADH + 3alpha,7alpha,12alpha-Trihydroxy-5beta-24-oxocholestanoyl-CoA | cytosol | 1.1.1.35 | - | -
3alpha,7alpha,12alpha,24-tetrahydroxy-5beta-cholestanoyl-CoA:NAD+ oxidoreductase | NAD + (24R,25R)-3alpha,7alpha,12alpha,24-Tetrahydroxy-5beta-cholestan-26- oyl-CoA ⇌ H+ + NADH + 3alpha,7alpha,12alpha-Trihydroxy-5beta-24-oxocholestanoyl-CoA | cytosol | 1.1.1.35 | - | -
(3S)-3-Hydroxyacyl-CoA:NAD+ oxidoreductase | NAD + (Hydroxymethylphenyl)succinyl-CoA ⇌ H+ + NADH + Benzoylsuccinyl-CoA | cytosol | 1.1.1.35 | - | -
(S)-3-hydroxyacyl-CoA:NAD+ oxidoreductase | H+ + NADH + 3-Oxoadipyl-CoA → NAD + (3S)-3-Hydroxyadipyl-CoA | cytosol | 1.1.1.35 | - | -
3-hydroxy-5-methylhex-4-enoyl-CoA:NAD+ oxidoreductase | NAD + 3-Hydroxy-5-methylhex-4-enoyl-CoA ⇌ H+ + NADH + 5-Methyl-3-oxo-4-hexenoyl-CoA | cytosol | 1.1.1.35 | - | -
3-hydroxyacyl-CoA dehydrogenase (3-oxooctadecanoyl-CoA) | NAD + (S)-3-Hydroxyoctadecanoyl-CoA → H+ + NADH + 3-Oxostearoyl-CoA | cytosol | 1.1.1.35 | - | -
3-ketoacyl-CoA thiolase | CoA + 3-Oxostearoyl-CoA → H+ + Acetyl-CoA + Palmitoyl-CoA | cytosol | 2.3.1.9, 2.3.1.16 | - | -
3-Hydroxy-2-methylpropanoate:NAD+ oxidoreductase | NAD + (2R)-3-hydroxy-2-methylpropanoate ⇌ H+ + NADH + (2S)-2-methyl-3-oxopropanoate | cytosol | 1.1.1.31 | - | -